Valine, leucine and isoleucine degradation in Brachyspira aalborgi
Subsystem of 29522.32 (emmamglass/ProbioticsAndWomensHealth), a genome-scale metabolic model of Brachyspira aalborgi. It holds 7 reactions and 5 genes.
The model file names no subsystems; reactions are grouped by the subsystem or pathway that their identifiers have in BiGG, VMH, KEGG or MetaCyc, so a group may be only a fragment of its pathway.
The model names genes by KEGG entries, such as gsn:YC6258_01378. These are probably homologs, not this organism's own genes.

1. Methylmalonate-Semialdehyde Dehydrogenase (Acylating) (rxn35548_c), EC 1.2.1.27
   (2S)-2-methyl-3-oxopropanoate + NAD + CoA <=> NADH + CO2 + Propionyl-CoA  (cytosol)
   Genes: gsn:YC6258_01378

2. Propionyl-Coa Carboxylase (rxn20619_c), EC 6.4.1.3
   ATP + Propionyl-CoA + H2CO3 => D-methylmalonyl-CoA + ADP + Phosphate + H+  (cytosol)
   Genes: anx:ACH33_12995

3. Isovaleryl-Coa Dehydrogenase (rxn27956_c), EC 1.3.8.4, 1.3.99.10, 1.3.99.3
   Isovaleryl-CoA + FAD <=> Dimethylacryloyl-CoA + FADH2  (cytosol)
   Genes: got:AXE85_02410

4. 3-methyl-2-oxobutanoate dehydrogenase, 4-Methyl-2-oxopentanoate transforming (rxn35554_c), EC 1.2.4.4
   TPP + 4MOP + H+ <=> 3-Methyl-1-hydroxybutyl-TPP + CO2  (cytosol)
   Genes: nba:CUN60_05185 or sta:STHERM_c19760

5. 3-methyl-2-oxobutanoate dehydrogenase, 3-Methyl-2-oxopentanoate transforming (rxn35553_c), EC 1.2.4.4
   3MOP + TPP + H+ <=> 2-Methyl-1-hydroxybutyl-TPP + CO2  (cytosol)
   Genes: nba:CUN60_05185 or sta:STHERM_c19760

6. 3-methyl-2-oxobutanoate dehydrogenase, 2-Methyl-1-hydroxypropyl-ThPP transforming (rxn35551_c), EC 1.2.4.4
   2-Methyl-1-hydroxypropyl-TPP + Lipoamide <=> TPP + S-(2-Methylpropionyl)-dihydrolipoamide  (cytosol)
   Genes: nba:CUN60_05185 or sta:STHERM_c19760

7. 3-methyl-2-oxobutanoate dehydrogenase (rxn35549_c), EC 1.2.4.4
   TPP + H+ + 3-Methyl-2-oxobutanoate <=> CO2 + 2-Methyl-1-hydroxypropyl-TPP  (cytosol)
   Genes: nba:CUN60_05185 or sta:STHERM_c19760